# Biosynthesis of amino acids - Clinocottus analis (woolly sculpin)
KEGG pathway cana01230
Organism: Clinocottus analis (woolly sculpin) (Eukaryotes > Animals > Fishes > other Teleostei)
Genes are placed on KEGG's reference pathway by orthology. The organism may not use every step.
Class: Pathway map

This map presents a modular architecture of the biosynthesis pathways of twenty amino acids, which may be viewed as consisting of the core part and its extensions. The core part is the KEGG module for conversion of three-carbon compounds from glyceraldehyde-3P to pyruvate, together with the pathways around serine and glycine. This KEGG module is the most conserved one in the KEGG MODULE database and is found in almost all the completely sequenced genomes. The extensions are the pathways containing the reaction modules RM001, RM033, RM032, and RM002 for biosynthesis of branched-chain amino acids (left) and basic amino acids (bottom), and the pathways for biosynthesis of histidine and aromatic amino acids (top right). It is interesting to note that the so-called essential amino acids that cannot be synthesized in human and other organisms generally appear in these extensions. Furthermore, the bottom extension of basic amino acids appears to be most divergent containing multiple pathways for lysine biosynthesis and multiple gene sets for arginine biosynthesis.

Glycolysis, core module involving three-carbon compounds (module M00002, complete in this genome)
Step 1: Glycerone phosphate <=> D-Glyceraldehyde 3-phosphate. D-Glyceraldehyde 3-phosphate <=> Glycerone phosphate (R01015, EC 5.3.1.1). Catalysed by triosephosphate isomerase (TIM): tpi1b (137781582), 137784947.
Step 2: D-Glyceraldehyde 3-phosphate <=> 3-Phospho-D-glyceroyl phosphate. D-Glyceraldehyde 3-phosphate + Orthophosphate + NAD+ <=> 3-Phospho-D-glyceroyl phosphate + NADH + H+ (R01061, EC 1.2.1.12). Catalysed by glyceraldehyde 3-phosphate dehydrogenase (phosphorylating): gapdh (137781741), 137784390.
Step 3: 3-Phospho-D-glyceroyl phosphate <=> 3-Phospho-D-glycerate. ATP + 3-Phospho-D-glycerate <=> ADP + 3-Phospho-D-glyceroyl phosphate (R01512, EC 2.7.2.3). Catalysed by phosphoglycerate kinase: pgk1 (137802166).
Step 4: 3-Phospho-D-glycerate <=> 2-Phospho-D-glycerate. 2-Phospho-D-glycerate <=> 3-Phospho-D-glycerate (R01518, EC 5.4.2.11). Catalysed by 2,3-bisphosphoglycerate-dependent phosphoglycerate mutase: 137780233, pgam2 (137783673), pgam1b (137795259).
Step 5: 2-Phospho-D-glycerate <=> Phosphoenolpyruvate. 2-Phospho-D-glycerate <=> Phosphoenolpyruvate + H2O (R00658, EC 4.2.1.11). Catalysed by enolase 1/2/3: 137781237, 137784944, eno3 (137792230), eno1b (137796353), eno1a (137800017); enolase 4: eno4 (137779992).
Step 6: Phosphoenolpyruvate => Pyruvate. ATP + Pyruvate <=> ADP + Phosphoenolpyruvate (R00200, EC 2.7.1.40). Catalysed by pyruvate kinase: pklr (137780988), pkmb (137803970), pkma (137804092).

Urea cycle (module M00029, complete in this genome)
Step 1: Ammonia => Carbamoyl phosphate. 2 ATP + Ammonia + CO2 + H2O <=> 2 ADP + Orthophosphate + Carbamoyl phosphate (R00149, EC 6.3.4.16). Catalysed by carbamoyl-phosphate synthase (ammonia): cps1 (137782647).
Step 2: Carbamoyl phosphate + L-Ornithine => L-Citrulline. Carbamoyl phosphate + L-Ornithine <=> Orthophosphate + L-Citrulline (R01398, EC 2.1.3.3). Catalysed by ornithine carbamoyltransferase: otc (137782823).
Step 3: L-Citrulline + L-Aspartate => N-(L-Arginino)succinate. ATP + L-Citrulline + L-Aspartate <=> AMP + Diphosphate + N-(L-Arginino)succinate (R01954, EC 6.3.4.5). Catalysed by argininosuccinate synthase: ass1 (137783932).
Step 4: N-(L-Arginino)succinate => L-Arginine + Fumarate. N-(L-Arginino)succinate <=> Fumarate + L-Arginine (R01086, EC 4.3.2.1). Catalysed by argininosuccinate lyase: asl (137803057).
Step 5: L-Arginine => L-Ornithine + Urea. L-Arginine + H2O <=> L-Ornithine + Urea (R00551, EC 3.5.3.1). Catalysed by arginase: arg2 (137788104), arg1 (137801864).

Pentose phosphate pathway, non-oxidative phase, fructose-6P => ribose-5P (module M00007, complete in this genome)
Step 1: D-Fructose 6-phosphate + D-Glyceraldehyde 3-phosphate <=> D-Erythrose 4-phosphate + D-Xylulose 5-phosphate (R01067, EC 2.2.1.1). Catalysed by transketolase: tkta (137796919), tktb (137799848), 137800356.
Step 2: D-Erythrose 4-phosphate + D-Fructose 6-phosphate <=> Sedoheptulose 7-phosphate + D-Glyceraldehyde 3-phosphate. Sedoheptulose 7-phosphate + D-Glyceraldehyde 3-phosphate <=> D-Erythrose 4-phosphate + D-Fructose 6-phosphate (R08575, EC 2.2.1.2). Catalysed by transaldolase: taldo1 (137793965).
Step 3: Sedoheptulose 7-phosphate + D-Glyceraldehyde 3-phosphate <=> D-Ribose 5-phosphate + D-Xylulose 5-phosphate (R01641, EC 2.2.1.1). Catalysed by transketolase: tkta, tktb, 137800356.
Step 4: D-Xylulose 5-phosphate <=> D-Ribulose 5-phosphate. D-Ribulose 5-phosphate <=> D-Xylulose 5-phosphate (R01529, EC 5.1.3.1). Catalysed by ribulose-phosphate 3-epimerase: rpe (137782877).
Step 5: D-Ribulose 5-phosphate <=> D-Ribose 5-phosphate. D-Ribose 5-phosphate <=> D-Ribulose 5-phosphate (R01056, EC 5.3.1.6). Catalysed by ribose 5-phosphate isomerase A: rpia (137788199).

Citrate cycle, first carbon oxidation, oxaloacetate => 2-oxoglutarate (module M00010, complete in this genome)
Step 1: Oxaloacetate + Acetyl-CoA => Citrate. Citrate + CoA <=> Acetyl-CoA + H2O + Oxaloacetate (R00351, EC 2.3.3.1). Catalysed by citrate synthase: cs (137799990).
Step 2: Citrate => Isocitrate. Citrate <=> cis-Aconitate + H2O (R01325, EC 4.2.1.3). Catalysed by aconitate hydratase: 137787074, aco2 (137789867), aco1 (137802073). Then: Isocitrate <=> cis-Aconitate + H2O (R01900, EC 4.2.1.3). Catalysed by aconitate hydratase: 137787074, aco2, aco1. Alternatively: Citrate <=> Isocitrate (R01324, EC 4.2.1.3). Catalysed by aconitate hydratase: 137787074, aco2, aco1.
Step 3: Isocitrate => 2-Oxoglutarate. Isocitrate + NADP+ <=> Oxalosuccinate + NADPH + H+ (R01899, EC 1.1.1.42). Catalysed by isocitrate dehydrogenase: idh1 (137782904), 137801244, idh2 (137804158). Then: Oxalosuccinate <=> 2-Oxoglutarate + CO2 (R00268, EC 1.1.1.42). Catalysed by isocitrate dehydrogenase: idh1, 137801244, idh2. Alternatively: Isocitrate + NADP+ <=> 2-Oxoglutarate + CO2 + NADPH + H+ (R00267, EC 1.1.1.42). Catalysed by isocitrate dehydrogenase: idh1, 137801244, idh2. Alternatively: Isocitrate + NAD+ <=> 2-Oxoglutarate + CO2 + NADH + H+ (R00709, EC 1.1.1.41). Catalysed by isocitrate dehydrogenase (NAD+): 137789293, idh3b (137796704), 137800315, idh3g (137801089), idh3a (137804001).

Serine biosynthesis, glycerate-3P => serine (module M00020, complete in this genome)
Step 1: 3-Phospho-D-glycerate <=> 3-Phosphonooxypyruvate. 3-Phospho-D-glycerate + NAD+ <=> 3-Phosphonooxypyruvate + NADH + H+ (R01513, EC 1.1.1.95). Catalysed by D-3-phosphoglycerate dehydrogenase / 2-oxoglutarate reductase: phgdh (137783042).
Step 2: 3-Phosphonooxypyruvate <=> O-Phospho-L-serine. O-Phospho-L-serine + 2-Oxoglutarate <=> 3-Phosphonooxypyruvate + L-Glutamate (R04173, EC 2.6.1.52). Catalysed by phosphoserine aminotransferase: psat1 (137799464).
Step 3: O-Phospho-L-serine => L-Serine. O-Phospho-L-serine + H2O <=> L-Serine + Orthophosphate (R00582, EC 3.1.3.3). Catalysed by phosphoserine phosphatase: psph (137790442).

Proline biosynthesis, glutamate => proline (module M00015, complete in this genome)
Step 1: L-Glutamate => L-Glutamyl 5-phosphate. ATP + L-Glutamate <=> ADP + L-Glutamyl 5-phosphate (R00239, EC 2.7.2.11). Catalysed by delta-1-pyrroline-5-carboxylate synthetase: 137779698, aldh18a1 (137789557).
Step 2: L-Glutamyl 5-phosphate => L-Glutamate 5-semialdehyde. L-Glutamate 5-semialdehyde + Orthophosphate + NADP+ <=> L-Glutamyl 5-phosphate + NADPH + H+ (R03313, EC 1.2.1.41). Catalysed by delta-1-pyrroline-5-carboxylate synthetase: 137779698, aldh18a1.
Step 3: L-Glutamate 5-semialdehyde => (S)-1-Pyrroline-5-carboxylate. L-Glutamate 5-semialdehyde <=> (S)-1-Pyrroline-5-carboxylate + H2O (R03314). Non-enzymatic.
Step 4: (S)-1-Pyrroline-5-carboxylate => L-Proline. L-Proline + NADP+ <=> (S)-1-Pyrroline-5-carboxylate + NADPH + H+ (R01251, EC 1.5.1.2). Catalysed by pyrroline-5-carboxylate reductase: pycr1a (137786765), pycr3 (137793722), pycr1b (137795111).

Cysteine biosynthesis, homocysteine + serine => cysteine (module M00338, complete in this genome)
Step 1: L-Serine + L-Homocysteine => L-Cystathionine. L-Serine + L-Homocysteine <=> L-Cystathionine + H2O (R01290, EC 4.2.1.22). Catalysed by cystathionine beta-synthase: cbsa (137794202).
Step 2: L-Cystathionine => L-Cysteine. L-Cystathionine + H2O <=> L-Cysteine + Ammonia + 2-Oxobutanoate (R01001, EC 4.4.1.1). Catalysed by cystathionine gamma-lyase: 137794740.

Further reactions
3-Methyl-2-oxobutanoic acid <=> L-Valine. L-Valine + 2-Oxoglutarate <=> 3-Methyl-2-oxobutanoic acid + L-Glutamate (R01214, EC 2.6.1.42). Catalysed by branched-chain amino acid aminotransferase: bcat2 (137787121), bcat1 (137791294).
(S)-3-Methyl-2-oxopentanoic acid <=> L-Isoleucine. L-Isoleucine + 2-Oxoglutarate <=> (S)-3-Methyl-2-oxopentanoic acid + L-Glutamate (R02199, EC 2.6.1.42). Catalysed by branched-chain amino acid aminotransferase: bcat2, bcat1.
L-Homocysteine => L-Methionine. 5-Methyltetrahydrofolate + L-Homocysteine <=> Tetrahydrofolate + L-Methionine (R00946, EC 2.1.1.13). Catalysed by 5-methyltetrahydrofolate--homocysteine methyltransferase: mtr (137789813).
L-Glutamate => N-Acetyl-L-glutamate. Acetyl-CoA + L-Glutamate <=> CoA + N-Acetyl-L-glutamate (R00259, EC 2.3.1.1). Catalysed by N-acetylglutamate synthase: nags (137786151).
L-Threonine => 2-Oxobutanoate. L-Threonine <=> 2-Oxobutanoate + Ammonia (R00996, EC 4.3.1.19). Catalysed by threonine dehydratase: 137779830; L-serine/L-threonine ammonia-lyase: sdsl (137787508), 137805240.
L-Methionine => S-Adenosyl-L-methionine. Orthophosphate + Diphosphate + S-Adenosyl-L-methionine <=> ATP + L-Methionine + H2O (R00177, EC 2.5.1.6). Catalysed by S-adenosylmethionine synthetase: mat2ab (137778937), mat1a (137780103), mat2aa (137783535), mat2al (137783734), 137789360, 137795590.
N-Acetylornithine => L-Ornithine. N-Acetylornithine + H2O <=> Acetate + L-Ornithine (R00669, EC 3.5.1.14). Catalysed by aminoacylase: 137796971.
D-Fructose 6-phosphate <=> D-Fructose 1,6-bisphosphate. ATP + D-Fructose 6-phosphate <=> ADP + D-Fructose 1,6-bisphosphate (R00756, EC 2.7.1.11). Catalysed by 6-phosphofructokinase 1: 137779225, pfkla (137782648), pfkpa (137788465), pfkmb (137795872), pfkma (137800690).
D-Fructose 1,6-bisphosphate <=> D-Glyceraldehyde 3-phosphate. D-Fructose 1,6-bisphosphate <=> Glycerone phosphate + D-Glyceraldehyde 3-phosphate (R01068, EC 4.1.2.13). Catalysed by fructose-bisphosphate aldolase, class I: aldob (137788542), aldoab (137789490), aldoca (137790304), 137799043, aldocb (137802251).
Phenylpyruvate => L-Phenylalanine. L-Phenylalanine + 2-Oxoglutarate <=> Phenylpyruvate + L-Glutamate (R00694, EC 2.6.1.1). Catalysed by aspartate aminotransferase, cytoplasmic: got1l1 (137779073), got1 (137779678), 137798762; aspartate aminotransferase, mitochondrial: 137786615.
3-(4-Hydroxyphenyl)pyruvate => L-Tyrosine. L-Tyrosine + 2-Oxoglutarate <=> 3-(4-Hydroxyphenyl)pyruvate + L-Glutamate (R00734, EC 2.6.1.1). Catalysed by aspartate aminotransferase, cytoplasmic: got1l1, got1, 137798762; aspartate aminotransferase, mitochondrial: 137786615.
D-Ribose 5-phosphate => 5-Phospho-alpha-D-ribose 1-diphosphate. ATP + D-Ribose 5-phosphate <=> AMP + 5-Phospho-alpha-D-ribose 1-diphosphate (R01049, EC 2.7.6.1). Catalysed by ribose-phosphate pyrophosphokinase: 137794025.
Pyruvate => Oxaloacetate. ATP + Pyruvate + HCO3- <=> ADP + Orthophosphate + Oxaloacetate (R00344, EC 6.4.1.1). Catalysed by pyruvate carboxylase: pcxb (137792150).
L-Aspartate <=> Oxaloacetate. L-Aspartate + 2-Oxoglutarate <=> Oxaloacetate + L-Glutamate (R00355, EC 2.6.1.1). Catalysed by aspartate aminotransferase, cytoplasmic: got1l1, got1, 137798762; aspartate aminotransferase, mitochondrial: 137786615.
L-Aspartate => L-Asparagine. ATP + L-Aspartate + L-Glutamine + H2O <=> AMP + Diphosphate + L-Asparagine + L-Glutamate (R00578, EC 6.3.5.4). Catalysed by asparagine synthase (glutamine-hydrolysing): asns (137785086).
L-Glutamate => L-Glutamine. ATP + L-Glutamate + Ammonia <=> ADP + Orthophosphate + L-Glutamine (R00253, EC 6.3.1.2). Catalysed by glutamine synthetase: 137784188, glulb (137793569), 137803078.
Glycine <=> L-Serine. 5,10-Methylenetetrahydrofolate + Glycine + H2O <=> Tetrahydrofolate + L-Serine (R00945, EC 2.1.2.1). Catalysed by glycine hydroxymethyltransferase: shmt1 (137786377), shmt2 (137796747), 137800854.
L-Serine => Pyruvate. L-Serine <=> Pyruvate + Ammonia (R00220, EC 4.3.1.17, 4.3.1.19). Catalysed by threonine dehydratase: 137779830; L-serine/L-threonine ammonia-lyase: sdsl, 137805240.
2-Oxoglutarate <=> L-Glutamate. L-Alanine + 2-Oxoglutarate <=> Pyruvate + L-Glutamate (R00258, EC 2.6.1.2). Catalysed by alanine transaminase: gpt (137780151), si:ch211-217a12.1 (137788564), 137793772, gpt2 (137803277), 137804884.
(S)-1-Pyrroline-5-carboxylate => L-Proline. L-Proline + NAD+ <=> (S)-1-Pyrroline-5-carboxylate + NADH + H+ (R01248, EC 1.5.1.2). Catalysed by pyrroline-5-carboxylate reductase: pycr1a, pycr3, pycr1b.
L-Phenylalanine => L-Tyrosine. Tetrahydrobiopterin + L-Phenylalanine + Oxygen <=> Dihydrobiopterin + L-Tyrosine + H2O (R01795, EC 1.14.16.1). Catalysed by phenylalanine-4-hydroxylase: pah (137791435).
L-Leucine <=> 4-Methyl-2-oxopentanoate. L-Leucine + 2-Oxoglutarate <=> 4-Methyl-2-oxopentanoate + L-Glutamate (R01090, EC 2.6.1.42). Catalysed by branched-chain amino acid aminotransferase: bcat2, bcat1.

Modules complete in this genome
Serine biosynthesis, glycerate-3P => serine (M00020)
Urea cycle (M00029)
Cysteine biosynthesis, homocysteine + serine => cysteine (M00338)
Citrate cycle, first carbon oxidation, oxaloacetate => 2-oxoglutarate (M00010)
Glycolysis, core module involving three-carbon compounds (M00002)
PRPP biosynthesis, ribose-5P => PRPP (M00005)
Pentose phosphate pathway, non-oxidative phase, fructose-6P => ribose-5P (M00007)
Proline biosynthesis, glutamate => proline (M00015)
Arginine biosynthesis, ornithine => arginine (M00844)
